Methane metabolism in Campylobacter jejuni subsp. jejuni 00-2538
Subsystem of 1380768.3 (emmamglass/Bacterial_Pathogens_GENRE_Database), a genome-scale metabolic model of Campylobacter jejuni subsp. jejuni 00-2538. It holds 5 reactions and 5 genes.
The model file names no subsystems; reactions are grouped by the subsystem or pathway that their identifiers have in BiGG, VMH, KEGG or MetaCyc, so a group may be only a fragment of its pathway.
Gene identifiers with a prefix, such as cje:Cj0402, appear to be sequence matches in KEGG and can belong to other species.

- H4MPT + L-Serine ⇌ 5,10-Methylenetetrahydromethanopterin + H2O + Glycine in the cytosol. 5,10-methylenetetrahydromethanopterin:glycine hydroxymethyltransferase (EC 2.1.2.-, 2.1.2.1), encoded by cje:Cj0402.
- Glycerone-phosphate + Glyceraldehyde3-phosphate ⇌ D-fructose-1,6-bisphosphate in the cytosol. Fructose-Bisphosphate Aldolase, Putative (EC 4.1.2.13), encoded by cje:Cj0597.
- D-fructose-1,6-bisphosphate + H2O ⇌ Phosphate + D-fructose-6-phosphate in the cytosol. Fructose-1,6-Bisphosphatase, Putative / D-Fructose-1,6-Bisphosphate 1-Phosphohydrolase, Putative / Fbpase, Putative (EC 3.1.3.11), encoded by cji:CJSA_0795.
- CO2 + 3 H+ + Reducedferredoxin ⇌ CO + H2O + Oxidizedferredoxin in the cytosol. carbon-monoxide,water:ferredoxin oxidoreductase (EC 1.2.7.4), encoded by mmd:GYY_08350.
- NADP + Formate → NADPH + CO2 in the cytosol. Formate dehydrogenase (NADP+) (EC 1.17.1.10, 1.2.1.43), encoded by des:DSOUD_3426.